Alternate Carbon Metabolism in Achromobacter xylosoxidans
Subsystem of Achromobacter xylosoxidans GCA_900475575.1 (cristalzucsd/Achromobacter_xylosoxidans), a genome-scale metabolic model of Achromobacter xylosoxidans. It holds 169 reactions and 152 genes.
The model file names no subsystems; reactions are grouped by the subsystem or pathway that their identifiers have in BiGG, VMH, KEGG or MetaCyc, so a group may be only a fragment of its pathway.

1. Phosphopentomutase, EC 5.4.2.7, 5.4.2.2
   Alpha-D-Ribose 1-phosphate <=> Alpha-D-Ribose 5-phosphate  (cytoplasm)
   Genes: G_SQG76456__46__1 or G_SQG77472__46__1
   MetaNetX MNXR103115

2. Ribose 5-phosphate phosphatase
   Alpha-D-Ribose 5-phosphate + H2O => D-Ribose + Phosphate  (cytoplasm)
   Genes: G_SQG74616__46__1
   MetaNetX MNXR103410

3. Ribokinase, EC 2.7.1.15
   D-Ribose + ATP => Alpha-D-Ribose 5-phosphate + H+ + ADP  (cytoplasm)
   Genes: G_SQG70486__46__1
   MetaNetX MNXR103431

4. Arabinose-5-phosphate isomerase, EC 5.3.1.13
   D-Ribulose 5-phosphate <=> D-Arabinose 5-phosphate  (cytoplasm)
   Genes: G_SQG77967__46__1
   Rhea 23105, 23107; KEGG R01530; MetaNetX MNXR95132

5. Aldehyde dehydrogenase (acetaldehyde, NADP), EC 1.2.1.4, 1.2.1.-, 1.2.1.5
   NADP+ + H2O + Acetaldehyde => Acetate + 2 H+ + NADPH  (cytoplasm)
   Genes: G_SQG70004__46__1 or G_SQG77392__46__1 or G_SQG74042__46__1 or G_SQG78245__46__1
   Rhea 25298, 25300; KEGG R00711; MetaNetX MNXR95750

6. L-rhamnose isomerase, EC 5.3.1.14
   L-Rhamnose <=> L-Rhamnulose  (cytoplasm)
   Rhea 23161, 23163; KEGG R02437; MetaNetX MNXR104038

7. Rhamnulokinase, EC 2.7.1.5
   ATP + L-Rhamnulose => H+ + ADP + L-Rhamnulose 1-phosphate  (cytoplasm)
   Rhea 20119, 20117; KEGG R03014; MetaNetX MNXR104039

8. Rhamnulose-1-phosphate aldolase, EC 4.1.2.19
   L-Rhamnulose 1-phosphate <=> Dihydroxyacetone phosphate + L-Lactaldehyde  (cytoplasm)
   Genes: G_SQG76250__46__1
   Rhea 19689, 19691; KEGG R02263; MetaNetX MNXR104043

9. Tagatose-bisphosphate aldolase, EC 4.1.2.40
   D-Tagatose 1,6-biphosphate <=> Dihydroxyacetone phosphate + Glyceraldehyde 3-phosphate  (cytoplasm)
   Genes: G_SQG77001__46__1
   Rhea 22949, 22950; KEGG R01069; MetaNetX MNXR104798

10. Glycerol-3-phosphate dehydrogenase (NADP), EC 1.1.1.94
   Glycerol 3-phosphate + NADP+ <=> Dihydroxyacetone phosphate + H+ + NADPH  (cytoplasm)
   Genes: G_SQG77921__46__1
   Rhea 11096, 11099; KEGG R00844; MetaNetX MNXR99877

11. L-fuculose 1-phosphate aldolase, EC 4.1.2.17
   L-Fuculose 1-phosphate <=> Dihydroxyacetone phosphate + L-Lactaldehyde  (cytoplasm)
   Genes: G_SQG77777__46__1
   Rhea 12934, 12936; KEGG R02262; MetaNetX MNXR99470

12. Alkaline phosphatase, EC 3.1.3.2, 3.1.3.1
   Dihydroxyacetone phosphate + H2O => Phosphate + Dihydroxyacetone  (cytoplasm)
   Genes: G_SQG76508__46__1
   Rhea 51731, 51728; KEGG R01010; MetaNetX MNXR95764

13. Dihydroxyacetone phosphotransferase, EC 2.7.1.121
   Phosphoenolpyruvate + Dihydroxyacetone => Dihydroxyacetone phosphate + Pyruvate  (cytoplasm)
   Genes: G_SQG71625__46__1
   Rhea 18383, 18382; KEGG R01012; MetaNetX MNXR97364

14. Methylisocitrate lyase, EC 4.1.3.30
   Methylisocitrate <=> Succinate + Pyruvate  (cytoplasm)
   Genes: G_SQG71091__46__1 or G_SQG71091__46__1
   Rhea 16812, 16811; KEGG R00409; MetaNetX MNXR101415

15. 2-dehydro-3-deoxy-D-arabinonate Aldolase
   2-dehydro-3-deoxy-D-arabinonate <=> Pyruvate + Glycolaldehyde  (cytoplasm)
   Genes: G_SQG76589__46__1

16. 2-dehydro-3-deoxy-6-phosphogalactonate aldolase, EC 4.1.2.21, 4.1.2.55
   2-Dehydro-3-deoxy-D-galactonate 6-phosphate <=> Glyceraldehyde 3-phosphate + Pyruvate  (cytoplasm)
   Genes: G_SQG77629__46__1
   Rhea 24464, 24466; KEGG R01064; MetaNetX MNXR97220

17. Glyceraldehyde-3-phosphate phosphatase
   Glyceraldehyde 3-phosphate + H2O => D-Glyceraldehyde + Phosphate  (cytoplasm)
   Genes: G_SQG74616__46__1

18. Alcohol dehydrogenase (glycerol), EC 1.1.1.72, 1.1.1.21
   D-Glyceraldehyde + H+ + NADH <=> NAD+ + Glycerol  (cytoplasm)
   Genes: G_SQG76966__46__1
   Rhea 30029, 30027; KEGG R01036; MetaNetX MNXR95709

19. Glycerol kinase, EC 2.7.1.30
   ATP + Glycerol => H+ + Glycerol 3-phosphate + ADP  (cytoplasm)
   Genes: G_SQG70138__46__1 or G_SQG75608__46__1
   Rhea 21644, 21645; KEGG R00847; MetaNetX MNXR100348

20. Glycerol-3-phosphatase, EC 3.1.3.2, 3.1.3.21
   Glycerol 3-phosphate + H2O => Phosphate + Glycerol  (cytoplasm)
   Genes: G_SQG76508__46__1
   KEGG R00841; MetaNetX MNXR99894

21. Glycerol dehydrogenase, EC 1.1.1.6
   NAD+ + Glycerol => H+ + Dihydroxyacetone + NADH  (cytoplasm)
   Genes: G_SQG76391__46__1
   Rhea 13770, 13772; KEGG R01034; MetaNetX MNXR100326

22. 2-keto-3-deoxy-L-rhamnonate aldolase
   2-dehydro-3-deoxy-L-rhamnonate <=> L-Lactaldehyde + Pyruvate  (cytoplasm)
   Genes: G_SQG75914__46__1

23. Lacaldehyde reductase (S-propane-1,2-diol forming), EC 1.1.1.77
   H+ + L-Lactaldehyde + NADH <=> NAD+ + (S)-Propane-1,2-diol  (cytoplasm)
   Genes: G_SQG78245__46__1
   Rhea 15936, 15935; KEGG R02258; MetaNetX MNXR95714

24. Lactaldehyde dehydrogenase, EC 1.2.1.22
   NAD+ + L-Lactaldehyde + H2O => 2 H+ + L-Lactate + NADH  (cytoplasm)
   Genes: G_SQG76700__46__1 or G_SQG69951__46__1 or G_SQG69951__46__1 or G_SQG69951__46__1 or G_SQG71218__46__1 or G_SQG71611__46__1 or G_SQG77616__46__1 or G_SQG78246__46__1
   Rhea 14279, 14277; KEGG R01446; MetaNetX MNXR101018

25. Lacaldehyde reductase (S-propane-1,2-diol forming)
   H+ + L-Lactaldehyde + NADPH => NADP+ + (S)-Propane-1,2-diol  (cytoplasm)
   Genes: G_SQG76966__46__1 or G_SQG74008__46__1

26. Propanoyl-CoA: succinate CoA-transferase, EC 2.8.3.1
   Propanoyl-CoA + Succinate => Propionate (n-C3:0) + Succinyl-CoA  (cytoplasm)
   Genes: G_SQG76812__46__1
   MetaNetX MNXR103103

27. Acetate-CoA ligase (ADP-forming), EC 6.2.1.13
   ATP + Propionate (n-C3:0) + CoA => ADP + Phosphate + Propanoyl-CoA  (cytoplasm)
   Genes: G_SQG71051__46__1 or G_SQG71048__46__1
   MetaNetX MNXR95221

28. Phosphate acetyltransferase, EC 2.3.1.8, 2.3.1.222
   Phosphate + Propanoyl-CoA => Propanoyl phosphate + CoA  (cytoplasm)
   Genes: G_SQG74458__46__1 or G_SQG77043__46__1
   Rhea 28046, 28049; KEGG R00921; MetaNetX MNXR102416

29. Propionate kinase, EC 2.7.2.15
   Propanoyl phosphate + ADP <=> ATP + Propionate (n-C3:0)  (cytoplasm)
   Genes: G_SQG77044__46__1
   MetaNetX MNXR95897

30. 2-methylcitrate synthase, EC 2.3.3.5
   Propanoyl-CoA + H2O + Oxaloacetate => H+ + 2-Methylcitrate + CoA  (cytoplasm)
   Genes: G_SQG71090__46__1
   Rhea 23781, 23780; KEGG R00931; MetaNetX MNXR101417

31. 2-methylcitrate dehydratase, EC 4.2.1.79
   2-Methylcitrate => Cis-2-Methylaconitate + H2O  (cytoplasm)
   Genes: G_SQG71089__46__1
   Rhea 17725, 17728; KEGG R04424; MetaNetX MNXR101413

32. 2-methylisocitrate dehydratase, EC 4.2.1.99
   Cis-2-Methylaconitate + H2O <=> Methylisocitrate  (cytoplasm)
   Genes: G_SQG71089__46__1 or G_SQG77566__46__1 or G_SQG77566__46__1
   Rhea 17943, 17944; KEGG R04425; MetaNetX MNXR101580

33. Propanoyl-CoA:NADP+ 2-oxidoreductase, EC 1.3.1.-, 1.3.1.84
   Propanoyl-CoA + NADP+ <=> H+ + NADPH + Propenoyl-CoA  (cytoplasm)
   Genes: G_SQG76966__46__1
   Rhea 26456, 26455; KEGG R00919; MetaNetX MNXR102415

34. D-mannonate hydrolyase, EC 4.2.1.8
   D-Mannonate => 2-Dehydro-3-deoxy-D-gluconate + H2O  (cytoplasm)
   Genes: G_SQG70106__46__1
   Rhea 20098, 20097; KEGG R05606; MetaNetX MNXR138624

35. 2-dehydro-3-deoxygluconokinase, EC 2.7.1.45, 2.7.1.178
   2-Dehydro-3-deoxy-D-gluconate + ATP => H+ + ADP + 2-Dehydro-3-deoxy-D-gluconate 6-phosphate  (cytoplasm)
   Genes: G_SQG70545__46__1
   Rhea 14799, 14797; KEGG R01541; MetaNetX MNXR138209

36. Phosphomannomutase, EC 5.4.2.8
   D-Mannose 1-phosphate <=> D-Mannose 6-phosphate  (cytoplasm)
   Genes: G_SQG76456__46__1 or G_SQG77472__46__1
   Rhea 11141, 11143; KEGG R01818; MetaNetX MNXR101729

37. Mannose-6-phosphate isomerase, EC 5.3.1.8
   D-Mannose 6-phosphate <=> D-Fructose 6-phosphate  (cytoplasm)
   Genes: G_SQG71657__46__1 or G_SQG76461__46__1
   KEGG R01819; MetaNetX MNXR101382

38. Allulose 6-phosphate epimerase, EC 5.1.3.-
   Allulose 6-phosphate <=> D-Fructose 6-phosphate  (cytoplasm)
   Genes: G_SQG69958__46__1
   KEGG R09031; MetaNetX MNXR95774

39. D-fructose 6-phosphate phosphatase
   H2O + D-Fructose 6-phosphate => D-Fructose + Phosphate  (cytoplasm)
   Genes: G_SQG74616__46__1
   MetaNetX MNXR99077

40. Xylose isomerase, EC 5.3.1.5
   D-Glucose <=> D-Fructose  (cytoplasm)
   Rhea 28546, 28547; KEGG R00307; MetaNetX MNXR105254

41. Hexokinase (D-fructose:ATP), EC 2.7.1.1, 2.7.1.4
   D-Fructose + ATP => H+ + ADP + D-Fructose 6-phosphate  (cytoplasm)
   KEGG R00867; MetaNetX MNXR100614

42. Sorbitol-6-phosphate dehydrogenase, EC 1.1.1.140
   NAD+ + D-Sorbitol 6-phosphate <=> H+ + D-Fructose 6-phosphate + NADH  (cytoplasm)
   Genes: G_SQG76394__46__1
   Rhea 19840, 19839; KEGG R05607; MetaNetX MNXR104285

43. Mannose 6-phosphate phosphatase
   H2O + D-Mannose 6-phosphate => Phosphate + D-Mannose  (cytoplasm)
   Genes: G_SQG74616__46__1
   Rhea 28556, 28557; MetaNetX MNXR101671

44. UDPglucose 4-epimerase, EC 5.1.3.2
   UDPglucose <=> UDPgalactose  (cytoplasm)
   Genes: G_SQG76454__46__1 or G_SQG77462__46__1 or G_SQG77615__46__1
   Rhea 22170, 22168; KEGG R00291; MetaNetX MNXR143428

45. Adenosine hydrolase, EC 3.2.2.8, 3.2.2.7, 3.2.2.1
   Adenosine + H2O => D-Ribose + Adenine  (cytoplasm)
   Genes: G_SQG77703__46__1
   Rhea 18672, 18671; KEGG R01245; MetaNetX MNXR95459

46. Phosphoglucomutase, EC 5.4.2.2, 5.4.2.8, 5.4.2.5
   D-Glucose 1-phosphate <=> D-Glucose 6-phosphate  (cytoplasm)
   Genes: G_SQG76456__46__1 or G_SQG77472__46__1
   KEGG R08639; MetaNetX MNXR102548

47. Fructose-1-phosphate kinase, EC 2.7.1.56
   D-Fructose 1-phosphate + ATP => H+ + ADP + D-Fructose 1,6-bisphosphate  (cytoplasm)
   Rhea 14216, 14213; MetaNetX MNXR99652

48. Trehalose-phosphatase, EC 3.1.3.12
   H2O + Alpha,alpha'-Trehalose 6-phosphate => Phosphate + Trehalose  (cytoplasm)
   Genes: G_SQG77044__46__1
   Rhea 23420, 23423; KEGG R02778, R06228; MetaNetX MNXR104926

49. 2,5-diketo-D-gluconate reductase
   H+ + 2,5-diketo-D-gluconate + NADPH => 2-Dehydro-L-gulonate + NADP+  (cytoplasm)
   Genes: G_SQG77298__46__1 or G_SQG71672__46__1
   MetaNetX MNXR97489

50. 2-Dehydro-L-gulonate reductase to gluconate (NADPH)
   H+ + 2-Dehydro-L-gulonate + NADPH => D-Gluconate + NADP+  (cytoplasm)
   Genes: G_SQG75048__46__1
   MetaNetX MNXR94786

51. Gluconokinase, EC 2.7.1.12
   ATP + D-Gluconate => H+ + ADP + 6-Phospho-D-gluconate  (cytoplasm)
   Rhea 19434, 19436; KEGG R01737; MetaNetX MNXR100390

52. Phosphogluconate phosphatase
   6-Phospho-D-gluconate + H2O => Phosphate + D-Gluconate  (cytoplasm)
   Genes: G_SQG77229__46__1

53. 5-keto-D-gluconate 5-reductase
   NAD+ + D-Gluconate <=> H+ + 5-Dehydro-D-gluconate + NADH  (cytoplasm)
   Genes: G_SQG69661__46__1 or G_SQG70843__46__1

54. L-indonate 5-dehydrogenase (NADP), EC 1.1.1.264
   H+ + 5-Dehydro-D-gluconate + NADPH => L-Idonate + NADP+  (cytoplasm)
   Genes: G_SQG70102__46__1
   Rhea 21176, 21179; KEGG R05684; MetaNetX MNXR100802

55. L-idonate 5-dehydrogenase, EC 1.1.1.264, 1.1.1.366
   H+ + 5-Dehydro-D-gluconate + NADH <=> L-Idonate + NAD+  (cytoplasm)
   Genes: G_SQG70102__46__1
   Rhea 21175, 21173; KEGG R05683; MetaNetX MNXR100801

56. 5-dehydro-D-gluconate reductase, EC 1.1.1.69
   H+ + 5-Dehydro-D-gluconate + NADPH => D-Gluconate + NADP+  (cytoplasm)
   Genes: G_SQG69661__46__1
   Rhea 23937, 23939; KEGG R01740; MetaNetX MNXR95065

57. 2-Dehydro-L-gulonate reductase to gluconate (NADH)
   H+ + 2-Dehydro-L-gulonate + NADH => NAD+ + D-Gluconate  (cytoplasm)
   Genes: G_SQG75048__46__1
   MetaNetX MNXR94785

58. 2-dehydro-L-gulonate reductase (NADPH)
   H+ + 2-Dehydro-L-gulonate + NADPH => L-Idonate + NADP+  (cytoplasm)
   Genes: G_SQG75048__46__1
   MetaNetX MNXR94788

59. 2-dehydro-L-gulonate reductase (NADH)
   H+ + 2-Dehydro-L-gulonate + NADH => L-Idonate + NAD+  (cytoplasm)
   Genes: G_SQG75048__46__1
   MetaNetX MNXR94787

60. L-arabinose isomerase, EC 5.3.1.4, 5.3.1.5
   L-Arabinose <=> L-Ribulose  (cytoplasm)
   MetaNetX MNXR95922

61. L-ribulokinase (L-ribulose), EC 2.7.1.16
   ATP + L-Ribulose => H+ + ADP + L-Ribulose 5-phosphate  (cytoplasm)
   Rhea 22075, 22072; KEGG R02439; MetaNetX MNXR103433

62. L-ribulose-phosphate 4-epimerase, EC 5.1.3.4
   L-Ribulose 5-phosphate <=> D-Xylulose 5-phosphate  (cytoplasm)
   Genes: G_SQG71838__46__1
   Rhea 22370, 22371; KEGG R05850; MetaNetX MNXR103434

63. L-ascorbate 6-phosphate lactonase, EC 3.1.1.-
   L-ascorbate-6-phosphate + H2O => 3-keto-L-gulonate-6-phosphate + H+  (cytoplasm)
   Rhea 28803, 28804; KEGG R07677; MetaNetX MNXR138067

64. 3-keto-L-gulonate 6-phosphate decarboxylase, EC 4.1.1.85
   3-keto-L-gulonate-6-phosphate + H+ => L-Xylulose 5-phosphate + CO2  (cytoplasm)
   Rhea 14353, 14356; KEGG R07125; MetaNetX MNXR100935

65. L-xylulose 5-phosphate 3-epimerase, EC 5.-.-.-, 5.1.3.22
   L-Xylulose 5-phosphate => L-Ribulose 5-phosphate  (cytoplasm)
   Rhea 18498, 18500; KEGG R03244; MetaNetX MNXR105224

66. 2-hydroxy-6-ketonona-2,4-dienedioic acid hydrolase, EC 3.7.1.14
   H2O + 2-Hydroxy-6-oxonona-2,4-diene-1,9-dioate => H+ + Succinate + 2-Oxopent-4-enoate  (cytoplasm)
   Genes: G_SQG77725__46__1
   MetaNetX MNXR138518

67. 2-oxopent-4-enoate hydratase, EC 4.2.1.80
   H2O + 2-Oxopent-4-enoate => 4-Hydroxy-2-oxopentanoate  (cytoplasm)
   Genes: G_SQG74144__46__1 or G_SQG75912__46__1
   Rhea 22582, 22581; MetaNetX MNXR126136

68. 2-O-alpha-mannosyl-6-phosphate-D-glycerate hydrolase, EC 3.2.1.170
   2(alpha-D-Mannosyl-6-phosphate)-D-glycerate + H2O => (R)-Glycerate + D-Mannose 6-phosphate  (cytoplasm)
   Genes: G_SQG77412__46__1
   KEGG R09645; MetaNetX MNXR101397

69. Tartronate semialdehyde reductase, EC 1.1.1.60
   H+ + 2-Hydroxy-3-oxopropanoate + NADH <=> NAD+ + (R)-Glycerate  (cytoplasm)
   Genes: G_SQG70360__46__1
   Rhea 18846, 18845; KEGG R01745; MetaNetX MNXR100682

70. N-acetylmannosamine 6-phosphate epimerase, EC 5.1.3.9
   N-Acetyl-D-mannosamine 6-phosphate <=> N-Acetyl-D-glucosamine 6-phosphate  (cytoplasm)
   Genes: G_SQG70023__46__1
   Rhea 25259, 25257; KEGG R02087; MetaNetX MNXR95804

71. N-acetylglucosamine-6-phosphate deacetylase, EC 3.5.1.25
   N-Acetyl-D-glucosamine 6-phosphate + H2O => Acetate + D-Glucosamine 6-phosphate  (cytoplasm)
   Rhea 22936, 22938; KEGG R02059; MetaNetX MNXR95528

72. Glucosamine-6-phosphate deaminase, EC 3.5.99.6
   H2O + D-Glucosamine 6-phosphate => Ammonium + D-Fructose 6-phosphate  (cytoplasm)
   KEGG R00765; MetaNetX MNXR99905

73. N-Acetylneuraminate lyase, EC 4.1.3.3
   N-Acetylneuraminate => N-Acetyl-D-mannosamine + Pyruvate  (cytoplasm)
   Genes: G_SQG76589__46__1
   Rhea 23297, 23298; KEGG R01811; MetaNetX MNXR95296

74. Malate decarboxylating oxidoreductase (decarboxylating), EC 1.1.1.83
   NAD+ + D-Malate => Pyruvate + NADH + CO2  (cytoplasm)
   Genes: G_SQG71479__46__1
   Rhea 18366, 18365; KEGG R00215; MetaNetX MNXR101339

75. Ribose 1-phosphokinase
   Alpha-D-Ribose 1-phosphate + ATP => H+ + D-Ribose 1,5-bisphosphate + ADP  (cytoplasm)
   Rhea 29776, 29775; MetaNetX MNXR103408

76. 3-keto-L-gulonate kinase, EC 2.7.1.53
   ATP + 3-Dehydro-L-gulonate => 3-keto-L-gulonate-6-phosphate + H+ + ADP  (cytoplasm)
   Genes: G_SQG70138__46__1
   Rhea 28222, 28223; KEGG R07127; MetaNetX MNXR94909

77. Allose kinase, EC 2.7.1.55
   D-Allose + ATP => H+ + ADP + D-Allose 6-phosphate  (cytoplasm)
   Genes: G_SQG70434__46__1
   KEGG R03576; MetaNetX MNXR95765

78. Allose 6-phosphate isomerase, EC 5.3.1.6
   D-Allose 6-phosphate <=> Allulose 6-phosphate  (cytoplasm)
   Genes: G_SQG71443__46__1
   Rhea 28430, 28433; KEGG R09030; MetaNetX MNXR95766

79. Glycerol 2-phosphate phosphatase (periplasmic), EC 3.1.3.19
   H2O + Glycerol 2-phosphate => Glycerol + Phosphate  (periplasm)
   Genes: G_SQG71264__46__1
   Rhea 13106, 13108; KEGG R01043; MetaNetX MNXR99852

80. Aldehyde dehydrogenase (propanal, NADP)
   NADP+ + H2O + Propanal => 2 H+ + Propionate (n-C3:0) + NADPH  (cytoplasm)
   Genes: G_SQG77392__46__1 or G_SQG69951__46__1 or G_SQG69951__46__1 or G_SQG69951__46__1 or G_SQG71218__46__1 or G_SQG71611__46__1 or G_SQG71888__46__1 or G_SQG77616__46__1 or G_SQG78246__46__1
   MetaNetX MNXR95754

81. 2-Oxobutanoate formate lyase, EC 2.3.1.54
   2-Oxobutanoate + CoA => Propanoyl-CoA + Formate  (cytoplasm)
   Rhea 28055, 28056; KEGG R06987; MetaNetX MNXR102135

82. Formyl-CoA Transferase, EC 2.8.3.16
   Oxalate + Formyl-CoA(4-) <=> Oxalyl-CoA + Formate  (cytoplasm)
   Genes: G_SQG70026__46__1
   Rhea 16546, 16545; KEGG R07290; MetaNetX MNXR99616

83. Oxalyl-CoA decarboxylase, EC 4.1.1.8
   H+ + Oxalyl-CoA => Formyl-CoA(4-) + CO2  (cytoplasm)
   Genes: G_SQG70401__46__1
   Rhea 19335, 19336; KEGG R01908; MetaNetX MNXR102239

84. 6-phospho-beta-glucosidase
   6-Phospho-beta-D-glucosyl-(1,4)-D-glucose + H2O => D-Glucose + D-Glucose 6-phosphate  (cytoplasm)
   MetaNetX MNXR96242

85. D-glucose O-acetyltransferase, EC 2.3.1.79
   Acetyl-CoA + D-Glucose <=> 6-Acetyl-D-glucose + CoA  (cytoplasm)
   Genes: G_SQG72125__46__1
   MetaNetX MNXR143129

86. L-galactonate oxidoreductase, EC 1.1.1.
   NAD+ + L-Galactonate => H+ + D-Tagaturonate + NADH  (cytoplasm)
   Genes: G_SQG76966__46__1 or G_SQG70102__46__1 or G_SQG74008__46__1
   Rhea 30184, 30186; MetaNetX MNXR99956

87. L-xylulokinase, EC 2.7.1.53
   ATP + L-Xylulose => H+ + L-Xylulose 5-phosphate + ADP  (cytoplasm)
   Genes: G_SQG70138__46__1
   Rhea 18871, 18872; KEGG R01901; MetaNetX MNXR138925

88. 3,5-cyclic-nucleotide phosphodiesterase
   Cyclic diguanosine monophosphate + H2O => H+ + 5-Phosphoguanylyl(3->5)guanosine  (cytoplasm)
   Genes: G_SQG77528__46__1 or G_SQG71818__46__1 or G_SQG77243__46__1 or G_SQG70175__46__1
   MetaNetX MNXR96524

89. 1-O-Methyl-Beta-D-glucuronidase
   1-O-methyl-Beta-D-glucuronate + H2O => D-Glucuronate + Methanol  (cytoplasm)

90. Glucuronate isomerase (D-glucuronate), EC 5.3.1.12
   D-Glucuronate <=> D-Fructuronate  (cytoplasm)
   Rhea 13051, 13050; KEGG R01482; MetaNetX MNXR100468

91. Mannonate oxidoreductase, EC 1.1.1.57
   NAD+ + D-Mannonate <=> H+ + D-Fructuronate + NADH  (cytoplasm)
   Genes: G_SQG70107__46__1 or G_SQG77402__46__1
   Rhea 15729, 15732; KEGG R02454; MetaNetX MNXR101389

92. Myo-Inositol:oxygen oxidoreductase, EC 1.13.99.1
   O2 + Myo-Inositol <=> H+ + D-Glucuronate + H2O  (cytoplasm)
   Rhea 23697, 23696; KEGG R01184; MetaNetX MNXR100839

93. Glycerol-2-phosphate phosphatase, EC 3.1.3.19
   Glycerol 2-phosphate + H2O => Phosphate + Glycerol  (cytoplasm)
   Genes: G_SQG76548__46__1
   Rhea 13106, 13108; KEGG R01043; MetaNetX MNXR99852

94. 7-?-hydroxysteroid dehydrogenase
   NAD+ + Cholate c => H+ + 3?,12?-dihydroxy-7-oxo-5?-cholan-24-oate + NADH  (cytoplasm)
   Genes: G_SQG77702__46__1

95. Chito-oligosaccharide mono-deacetylase
   Diacetylchitobiose-6-phosphate + H2O => Acetate + N-monoacetylchitobiose 6'-phosphate  (cytoplasm)
   Genes: G_SQG71107__46__1

96. NADPH-dependent curcumin reductase
   H+ + Curcumin + NADPH => NADP+ + Dihydrocurcumin  (cytoplasm)
   Genes: G_SQG72112__46__1

97. NADPH-dependent dihydrocurcumin reductase
   H+ + NADPH + Dihydrocurcumin => NADP+ + Tetrahydrocurcumin  (cytoplasm)
   Genes: G_SQG72112__46__1

98. 3-Methylbutanoyl-CoA:(acceptor) 2,3-oxidoreductase, EC 1.3.8.4, 1.3.8.7, 1.3.99.10
   FAD + Isovaleryl-CoA => FADH2 + 3-Methylbut-2-enoyl-CoA  (cytoplasm)
   Genes: G_SQG69714__46__1

99. 2-hydroxy-6-ketononotrienedioate hydrolase, EC 3.7.1.14
   H2O + 2-hydroxy-6-ketononatrienedioate => H+ + Fumarate + 2-Oxopent-4-enoate  (cytoplasm)
   MetaNetX MNXR138519

100. 2-hydroxyethyldisulfide reductase
   2 Reduced glutathione + 2-hydroxyethyldisulfide => 2 Mercaptoethanol + Oxidized glutathione  (cytoplasm)
   Genes: G_SQG72080__46__1

101. 2-hydroxycyclohepta-1,4,6-triene-1-carboxyl-CoA thioesterase
   2-hydroxycyclohepta-1,4,6-triene-1-carboxyl-CoA + H2O => 2-hydroxycyclohepta-1,4,6-triene-1-carboxylate + CoA  (cytoplasm)
   Genes: G_SQG71080__46__1

102. Galactonate dehydratase, EC 4.2.1.140, 4.2.1.6
   D-Galactonate => H2O + 2-Dehydro-3-deoxy-D-galactonate  (cytoplasm)
   Genes: G_SQG77630__46__1
   Rhea 18651, 18652; KEGG R03033; MetaNetX MNXR99957

103. 2-dehydro-3-deoxygalactonokinase, EC 2.7.1.58, 2.7.1.178
   ATP + 2-Dehydro-3-deoxy-D-galactonate => H+ + ADP + 2-Dehydro-3-deoxy-D-galactonate 6-phosphate  (cytoplasm)
   Genes: G_SQG77628__46__1
   Rhea 16527, 16525; KEGG R03387; MetaNetX MNXR97213

104. 3-sulfolactaldehyde reductase
   Sulpholactaldehyde + H+ + NADH => NAD+ + 2,3-Dihydroxypropane-1-sulfonate  (cytoplasm)
   Genes: G_SQG72059__46__1

105. Hydroxyphenylacetyl-CoA thioesterase
   3,4-dihydroxyphenylacetyl-CoA + H2O => H+ + 3-4-Dihydroxyphenylacetate + CoA  (cytoplasm)
   Genes: G_SQG71220__46__1

106. D(-)-tartrate dehydratase, EC 4.2.1.81
   D-tartrate => H2O + Oxaloacetate  (cytoplasm)
   Genes: G_SQG70466__46__1
   Rhea 18289, 18291; KEGG R00340; MetaNetX MNXR97802

107. Methylmalonyl-CoA decarboxylase, EC 4.1.1.9, 4.1.1.41
   H+ + (S)-Methylmalonyl-CoA => Propanoyl-CoA + CO2  (cytoplasm)
   Genes: G_SQG76759__46__1
   Rhea 21398, 21397; KEGG R00923; MetaNetX MNXR101656

108. 2,5-diketo-D-gluconate reductase (NADH)
   H+ + 2,5-diketo-D-gluconate + NADH => NAD+ + 5-Dehydro-D-gluconate  (cytoplasm)
   Genes: G_SQG75048__46__1
   Rhea 30103, 30105; MetaNetX MNXR97490

109. 2,5-diketo-D-gluconate reductase (NADPH), EC 1.1.1.215
   H+ + 2,5-diketo-D-gluconate + NADPH => NADP+ + 5-Dehydro-D-gluconate  (cytoplasm)
   Genes: G_SQG75048__46__1
   Rhea 27637, 27635; KEGG R08879; MetaNetX MNXR97491

110. Galactitol-1-phosphate dehydrogenase, EC 1.1.1.251
   NAD+ + Galactitol 1-phosphate <=> H+ + D-Tagatose 6-phosphate + NADH  (cytoplasm)
   Genes: G_SQG70102__46__1
   KEGG R05571; MetaNetX MNXR100275

111. UDPglucose pyrophosphohydrolase, EC 3.6.1.8, 3.6.1.45, 3.6.1.9
   H2O + UDPglucose => 2 H+ + D-Glucose 1-phosphate + UMP  (periplasm)
   Genes: G_SQG72025__46__1
   Rhea 29558, 29557; KEGG R00287; MetaNetX MNXR143430

112. Aldehyde dehydrogenase (phenylacetaldehyde, NAD), EC 1.2.1.5, 1.2.1.39
   NAD+ + Phenylacetaldehyde + H2O <=> 2 H+ + Phenylacetic acid + NADH  (cytoplasm)
   Genes: G_SQG71488__46__1
   Rhea 21392, 21395; KEGG R02536; MetaNetX MNXR95743

113. Phenylacetate-CoA ligase, EC 6.2.1.30
   Phenylacetic acid + ATP + CoA => Phenylacetyl-CoA + Diphosphate + AMP  (cytoplasm)
   Genes: G_SQG71221__46__1
   Rhea 20959, 20958; KEGG R02539; MetaNetX MNXR102315

114. Ring 1,2-phenylacetyl-CoA epoxidase (NADPH)
   H+ + Phenylacetyl-CoA + O2 + NADPH => NADP+ + H2O + Ring 1,2-epoxyphenylacetyl-CoA  (cytoplasm)
   Genes: G_SQG71213__46__1
   MetaNetX MNXR102314

115. Ring 1,2-epoxyphenylacetyl-CoA isomerase (oxepin-CoA forming)
   Ring 1,2-epoxyphenylacetyl-CoA <=> 2-oxepin-2(3H)-ylideneacetyl-CoA  (cytoplasm)
   Genes: G_SQG71219__46__1
   MetaNetX MNXR103993

116. Oxepin-CoA hydrolase/ 3-oxo-5,6-dehydrosuberyl-CoA semialdehyde dehydrogenase (NADP+)
   NADP+ + 2 H2O + 2-oxepin-2(3H)-ylideneacetyl-CoA => 2 H+ + 3-oxo-5,6-dehydrosuberyl-CoA + NADPH  (cytoplasm)
   Genes: G_SQG76450__46__1
   Rhea 34875, 34876; MetaNetX MNXR102240

117. 3-oxo-5,6-dehydrosuberyl-CoA thiolase, EC 2.3.1.223
   3-oxo-5,6-dehydrosuberyl-CoA + CoA => Acetyl-CoA + 2,3-dehydroadipyl-CoA  (cytoplasm)
   Genes: G_SQG71219__46__1 and G_SQG75841__46__1
   Rhea 34441, 34440; MetaNetX MNXR102241

118. 2,3-dehydroadipyl-CoA hydratase, EC 4.2.1.17
   H2O + 2,3-dehydroadipyl-CoA <=> (3S)-3-Hydroxyadipyl-CoA  (cytoplasm)
   Genes: G_SQG70021__46__1 or G_SQG70022__46__1 or G_SQG70178__46__1 or G_SQG70465__46__1 or G_SQG70481__46__1 or G_SQG71826__46__1 or G_SQG74068__46__1 or G_SQG74741__46__1 or G_SQG75519__46__1 or G_SQG76478__46__1 or G_SQG76495__46__1 or G_SQG76963__46__1
   Rhea 34864, 34866; MetaNetX MNXR97357

119. 3-hydroxyadipyl-CoA dehydrogenase (NAD+), EC 1.1.1.35, 1.1.1.157
   NAD+ + (3S)-3-Hydroxyadipyl-CoA <=> H+ + 3-Oxoadipyl-CoA + NADH  (cytoplasm)
   Genes: G_SQG76393__46__1 or G_SQG77717__46__1 or G_SQG70027__46__1 or G_SQG71813__46__1 or G_SQG76480__46__1 or G_SQG76804__46__1
   Rhea 34851, 34852; KEGG R06941; MetaNetX MNXR100555

120. Maltose O-acetyltransferase, EC 2.3.1.79
   Acetyl-CoA + Maltose <=> Acetyl-maltose + CoA  (cytoplasm)
   Genes: G_SQG72125__46__1
   KEGG R01556, R06251; MetaNetX MNXR101351

121. Acetyl-CoA:hexanoate-CoA transferase, EC 2.8.3.8
   Acetyl-CoA + Hexanoate (n-C6:0) => Acetate + Hexanoyl-CoA (n-C6:0CoA)  (cytoplasm)
   Genes: G_SQG71061__46__1 and G_SQG71062__46__1
   MetaNetX MNXR100751

122. Acetyl-CoA:butyrate-CoA transferase, EC 2.8.3.8
   Acetyl-CoA + Butyrate (n-C4:0) => Acetate + Butanoyl-CoA  (cytoplasm)
   Genes: G_SQG71061__46__1 and G_SQG71062__46__1
   MetaNetX MNXR96217

123. Acetyl-CoA:acetoacetyl-CoA transferase, EC 2.8.3.9, 2.8.3.8
   Acetyl-CoA + Acetoacetate => Acetate + Acetoacetyl-CoA  (cytoplasm)
   Genes: G_SQG71061__46__1 and G_SQG71062__46__1
   Rhea 27809, 27807; KEGG R01359; MetaNetX MNXR95193

124. Phenylacetyl-CoA thioesterase
   Phenylacetyl-CoA + H2O => H+ + Phenylacetic acid + CoA  (cytoplasm)
   Genes: G_SQG71220__46__1

125. 3-Hydroxypropanal Dehydrogenase
   NAD+ + 3-Hydroxypropanal + H2O => 2 H+ + NADH + 3-Hydroxypropanoate  (cytoplasm)
   Genes: G_SQG71611__46__1

126. D-fructose 1-phosphate phosphatase
   D-Fructose 1-phosphate + H2O => D-Fructose + Phosphate  (cytoplasm)
   Genes: G_SQG74616__46__1

127. Ribulose-5-Phosphate Phosphatase
   D-Ribulose 5-phosphate + H2O => D-Ribulose + Phosphate  (cytoplasm)
   Genes: G_SQG74616__46__1

128. Erythrose-4-phosphate phosphatase
   D-Erythrose 4-phosphate + H2O => Phosphate + D-erythrose  (cytoplasm)
   Genes: G_SQG74616__46__1

129. 2 deoxyglucose 6 phosphatase, EC 3.1.3.68
   2 Deoxy D glucose 6 phosphate + H2O => Phosphate + 2 Deoxy D glucose  (cytoplasm)
   Genes: G_SQG74616__46__1
   Rhea 22239, 22237; KEGG R02587; MetaNetX MNXR94794

130. 3-phosphohydroxypyruvate phosphatase
   H2O + 3-Phosphohydroxypyruvate => Phosphate + Hydroxypyruvate  (cytoplasm)
   Genes: G_SQG71207__46__1

131. Hydroxypyruvate reductase (NADPH), EC 1.1.1.79, 1.1.1.81
   H+ + Hydroxypyruvate + NADPH => NADP+ + (R)-Glycerate  (cytoplasm)
   Genes: G_SQG69627__46__1 or G_SQG69963__46__1 or G_SQG70060__46__1 or G_SQG70077__46__1 or G_SQG70357__46__1 or G_SQG71761__46__1 or G_SQG74050__46__1 or G_SQG75048__46__1 or G_SQG75892__46__1 or G_SQG76007__46__1
   Rhea 18660, 18659; KEGG R01392; MetaNetX MNXR100336

132. Hydroxypyruvate reductase (NADH), EC 1.1.1.26, 1.1.1.29, 1.1.1.81
   H+ + Hydroxypyruvate + NADH => NAD+ + (R)-Glycerate  (cytoplasm)
   Genes: G_SQG69627__46__1 or G_SQG69963__46__1 or G_SQG70060__46__1 or G_SQG70077__46__1 or G_SQG70357__46__1 or G_SQG71761__46__1 or G_SQG74050__46__1 or G_SQG75048__46__1 or G_SQG75892__46__1 or G_SQG76007__46__1
   Rhea 17906, 17907; KEGG R01388; MetaNetX MNXR100325

133. Hydroxypyruvate isomerase, EC 5.3.1.22
   Hydroxypyruvate <=> 2-Hydroxy-3-oxopropanoate  (cytoplasm)
   Genes: G_SQG77767__46__1 or G_SQG77767__46__1
   Rhea 11955, 11954; KEGG R01394; MetaNetX MNXR100692

134. D-xylonate dehydratase
   D-Xylonate <=> H2O + 2-dehydro-3-deoxy-D-arabinonate  (cytoplasm)
   Genes: G_SQG70368__46__1

135. 1,3-propanediol dehydrogenase
   H+ + 3-Hydroxypropanal + NADPH <=> 1,3-Propanediol + NADP+  (cytoplasm)
   Genes: G_SQG76524__46__1 or G_SQG76710__46__1

136. ?-D-ribose 1-methylphosphonate 5-triphosphate synthase
   Methylphosphonic acid + ATP => ?-D-ribose-1-methylphosphonate-5-triphosphate + Adenine  (cytoplasm)
   Genes: G_SQG77009__46__1

137. RPnTP hydrolase
   ?-D-ribose-1-methylphosphonate-5-triphosphate + H2O => H+ + ?-D-ribose-1-methylphosphonate 5-phosphate + Diphosphate  (cytoplasm)
   Genes: G_SQG77005__46__1

138. Carbon-phosphorous lyase
   ?-D-ribose-1-methylphosphonate 5-phosphate => 5-phospho-?-D-ribose 1,2-cyclic phosphate + Methane  (cytoplasm)
   Genes: G_SQG77008__46__1

139. Phenylhydantoinase
   Phenylhydantoin + H2O => Phenylureidoacetic acid  (cytoplasm)
   Genes: G_SQG77558__46__1

140. Maltodextrin glucosidase (maltotriose), EC 3.2.1.20
   H2O + Maltotriose => Maltose + D-Glucose  (cytoplasm)
   Genes: G_SQG70415__46__1
   MetaNetX MNXR101619

141. Amylomaltase (maltohexaose), EC 2.4.1.25
   Maltose + Maltohexaose => D-Glucose + Maltoheptaose  (cytoplasm)
   Genes: G_SQG76345__46__1
   MetaNetX MNXR95803

142. Maltodextrin glucosidase (maltoheptaose), EC 3.2.1.20
   H2O + Maltoheptaose => D-Glucose + Maltohexaose  (cytoplasm)
   Genes: G_SQG70415__46__1
   MetaNetX MNXR101623

143. Maltodextrin glucosidase (maltohexaose), EC 3.2.1.20
   Maltohexaose + H2O => D-Glucose + Maltopentaose  (cytoplasm)
   Genes: G_SQG70415__46__1
   MetaNetX MNXR101622

144. Maltodextrin glucosidase (maltopentaose), EC 3.2.1.20, 3.2.1.74
   Maltopentaose + H2O => D-Glucose + Maltotetraose  (cytoplasm)
   Genes: G_SQG70415__46__1
   MetaNetX MNXR101621

145. Amylomaltase (maltotetraose), EC 2.4.1.25
   Maltose + Maltotetraose => D-Glucose + Maltopentaose  (cytoplasm)
   Genes: G_SQG76345__46__1
   MetaNetX MNXR95801

146. Amylomaltase (maltopentaose), EC 2.4.1.25
   Maltose + Maltopentaose => D-Glucose + Maltohexaose  (cytoplasm)
   Genes: G_SQG76345__46__1
   MetaNetX MNXR95802

147. Amylomaltase (maltotriose), EC 2.4.1.25
   Maltose + Maltotriose => D-Glucose + Maltotetraose  (cytoplasm)
   Genes: G_SQG76345__46__1
   MetaNetX MNXR95800

148. 3-hydroxycinnamate hydroxylase, EC 1.14.13.127
   H+ + O2 + 3-hydroxycinnamic acid + NADH => 2,3-dihydroxicinnamic acid + NAD+ + H2O  (cytoplasm)
   Genes: G_SQG70446__46__1
   Rhea 27849, 27847; KEGG R06787; MetaNetX MNXR94893

149. 3-(3-hydroxy-phenyl)propionate hydroxylase, EC 1.14.13.127
   H+ + O2 + 3-(3-hydroxy-phenyl)propionate + NADH => 3-(2,3-Dihydroxyphenyl)propanoate + NAD+ + H2O  (cytoplasm)
   Genes: G_SQG70446__46__1
   Rhea 24786, 24787; KEGG R06786; MetaNetX MNXR94903

150. Altronate hydrolase, EC 4.2.1.7
   D-Altronate => 2-Dehydro-3-deoxy-D-gluconate + H2O  (cytoplasm)
   Genes: G_SQG74202__46__1
   Rhea 15959, 15960; KEGG R01540; MetaNetX MNXR138045

151. Galactarate dehydratase, EC 4.2.1.42
   D-Galactarate => 5-Dehydro-4-deoxy-D-glucarate + H2O  (cytoplasm)
   Genes: G_SQG74202__46__1
   Rhea 16008, 16006; KEGG R05608; MetaNetX MNXR99955

152. 5-dehydro-4-deoxyglucarate aldolase, EC 4.1.2.20
   5-Dehydro-4-deoxy-D-glucarate => 2-Hydroxy-3-oxopropanoate + Pyruvate  (cytoplasm)
   Genes: G_SQG75879__46__1
   Rhea 27727, 27726; KEGG R02754; MetaNetX MNXR100219

153. UDPgalactose pyrophosphohydrolase, EC 3.6.1.45
   H2O + UDPgalactose => Alpha-D-Galactose 1-phosphate + 2 H+ + UMP  (periplasm)
   Genes: G_SQG69879__46__1
   MetaNetX MNXR105060

154. UDP-N-acetyl-D-glucosamine pyrophosphohydrolase (periplasm), EC 3.6.1.45
   H2O + UDP-N-acetyl-D-glucosamine => 2 H+ + N-Acetyl-D-glucosamine 1-phosphate + UMP  (periplasm)
   Genes: G_SQG69879__46__1
   MetaNetX MNXR105020

155. UDP-N-acetyl-D-galactosamine pyrophosphohydrolase (periplasm), EC 3.6.1.45
   H2O + UDP-N-acetyl-D-galactosamine => 2 H+ + N-Acetyl-D-galactosamine 1-phosphate + UMP  (periplasm)
   Genes: G_SQG69879__46__1
   MetaNetX MNXR105017

156. UDP-D-glucuronate pyrophosphohydrolase (periplasm)
   H2O + UDP-D-glucuronate => 2 H+ + D-Glucuronate 1-phosphate + UMP  (periplasm)
   Genes: G_SQG69879__46__1
   Rhea 29562, 29559; MetaNetX MNXR105055

157. L-rhamnonate dehydratase
   L-rhamnonate <=> 2-dehydro-3-deoxy-L-rhamnonate + H2O  (cytoplasm)
   Genes: G_SQG76703__46__1

158. Taurine dioxygenase, EC 1.14.11.17
   2-Oxoglutarate + O2 + Taurine => H+ + Sulfite + Aminoacetaldehyde + Succinate + CO2  (cytoplasm)
   Genes: G_SQG78281__46__1
   Rhea 15909, 15910; KEGG R05320; MetaNetX MNXR104730

159. Phosphoglycolate phosphatase, EC 3.1.3.18
   2-Phosphoglycolate + H2O => Glycolate + Phosphate  (cytoplasm)
   Genes: G_SQG69957__46__1
   Rhea 14369, 14371; KEGG R01334; MetaNetX MNXR102543

160. Glycolate oxidase
   Glycolate + Ubiquinone-8 => Glyoxylate + Ubiquinol-8  (cytoplasm)
   Genes: G_SQG71349__46__1 and G_SQG71347__46__1 and G_SQG71348__46__1
   MetaNetX MNXR100339

161. Glycolate oxidase
   Glycolate + 2-Demethylmenaquinone 8 => Glyoxylate + 2-Demethylmenaquinol 8  (cytoplasm)
   Genes: G_SQG71349__46__1 and G_SQG71347__46__1 and G_SQG71348__46__1
   MetaNetX MNXR100341

162. Cinnamate dioxygenase, EC 1.14.12.19
   H+ + O2 + Trans-Cinnamate + NADH => NAD+ + Cis-3-(3-carboxyethenyl)-3,5-cyclohexadiene-1,2-diol  (cytoplasm)
   Genes: G_SQG70536__46__1 and G_SQG70186__46__1 and G_SQG74142__46__1
   Rhea 25060, 25058; KEGG R06783; MetaNetX MNXR96722

163. 2,3-dihydroxycinnamate dehydrogenase, EC 1.3.1.87
   NAD+ + Cis-3-(3-carboxyethenyl)-3,5-cyclohexadiene-1,2-diol => H+ + 2,3-dihydroxicinnamic acid + NADH  (cytoplasm)
   Genes: G_SQG77702__46__1
   Rhea 25068, 25067; KEGG R06785; MetaNetX MNXR97378

164. Phenylpropanoate Dioxygenase, EC 1.14.12.19
   H+ + O2 + Phenylpropanoate + NADH => NAD+ + Cis-3-(3-carboxyethyl)-3,5-cyclohexadiene-1,2-diol  (cytoplasm)
   Genes: G_SQG70536__46__1 and G_SQG70186__46__1 and G_SQG74142__46__1
   Rhea 20359, 20357; MetaNetX MNXR103134

165. 2,3-dihydroxyphenylpropionate dehydrogenase, EC 1.3.1.87
   NAD+ + Cis-3-(3-carboxyethyl)-3,5-cyclohexadiene-1,2-diol => H+ + 3-(2,3-Dihydroxyphenyl)propanoate + NADH  (cytoplasm)
   Genes: G_SQG77702__46__1
   Rhea 25065, 25062; MetaNetX MNXR97434

166. Gamma-glutamyl-gamma-aminobutyric acid hydrolase, EC 3.5.1.94
   Gamma-glutamyl-gamma aminobutyric acid + H2O => L-Glutamate + 4-Aminobutanoate  (cytoplasm)
   Rhea 19740, 19739; KEGG R07419; MetaNetX MNXR100114

167. Gamma glutamyl putrescine synthase, EC 6.3.1.11
   ATP + L-Glutamate + Putrescine => H+ + ADP + Phosphate + Gamma-glutamyl-putrescine  (cytoplasm)
   Genes: G_SQG78247__46__1
   MetaNetX MNXR100132

168. Gamma glutamyl putrescine oxidase
   O2 + Gamma-glutamyl-putrescine + H2O => Ammonium + Hydrogen peroxide + Gamma-glutamyl-gamma-butyraldehyde  (cytoplasm)
   Genes: G_SQG76695__46__1
   MetaNetX MNXR100131

169. Gamma-glutamyl-gamma aminobutyric acid dehydrogenase, EC 1.2.1.-
   NADP+ + H2O + Gamma-glutamyl-gamma-butyraldehyde <=> Gamma-glutamyl-gamma aminobutyric acid + 2 H+ + NADPH  (cytoplasm)
   Genes: G_SQG76700__46__1 or G_SQG69951__46__1 or G_SQG69951__46__1 or G_SQG69951__46__1 or G_SQG71218__46__1 or G_SQG71611__46__1 or G_SQG77616__46__1 or G_SQG78246__46__1
   Rhea 28410, 28412; KEGG R07418; MetaNetX MNXR100113